One subsystem of SRR9275180.asm1 (Gibbons-Lab/2021_microbiome_course_data), a genome-scale metabolic model of an organism or community that the file does not name: 16 reactions and 10 genes.
The model file names no subsystems; reactions are grouped by the subsystem or pathway that their identifiers have in BiGG, VMH, KEGG or MetaCyc, so a group may be only a fragment of its pathway.

1. Tetrahydrodipicolinate acetyltransferase, EC 2.3.1.-, 2.3.1.89
   Acetyl-CoA + H2O + 2,3,4,5-Tetrahydrodipicolinate <=> N Acetyl L 2 amino 6 oxopimelate + CoA  (cytosol)

2. Acetyl L L diaminopimelate aminotransferase
   N Acetyl L 2 amino 6 oxopimelate + L-Glutamate => N6 Acetyl LL 2 6 diaminopimelate + 2-Oxoglutarate  (cytosol)
   Genes: k141_51_67

3. N6 acetyl LL 2 6 diaminoheptanedioate amidohydrolase
   N6 Acetyl LL 2 6 diaminopimelate + H2O <=> LL-2,6-Diaminoheptanedioate + Acetate  (cytosol)

4. Dihydroxy acid dehydratase  2 3 dihydroxy 3 methylpentanoate
   (R)-2,3-Dihydroxy-3-methylpentanoate => R 2 Oxo 3 methylpentanoate + H2O  (cytosol)
   Genes: k141_67_4

5. Isoleucine dehydrogenase, EC 1.4.1.20, 1.4.1.9
   H2O + L-Isoleucine + NAD+ <=> R 2 Oxo 3 methylpentanoate + H+ + NADH + Ammonium  (cytosol)

6. Imidazole glycerol 3 phosphate synthase, EC 2.4.2.-, 4.1.3.-
   L-Glutamine + 5-[(5-phospho-1-deoxyribulos-1-ylamino)methylideneamino]-1-(5-phosphoribosyl)imidazole-4-carboxamide => 5-Amino-1-(5-Phospho-D-ribosyl)imidazole-4-carboxamide + D-erythro-1-(Imidazol-4-yl)glycerol 3-phosphate + L-Glutamate + H+  (cytosol)
   Genes: k141_40_11 or (k141_2_31 and k141_40_11)

7. Imidazoleglycerol phosphate dehydratase, EC 4.2.1.19
   D-erythro-1-(Imidazol-4-yl)glycerol 3-phosphate => H2O + 3-(Imidazol-4-yl)-2-oxopropyl phosphate  (cytosol)
   Genes: k141_2_33

8. Ornithine transacetylase, EC 2.3.1.35
   N2-Acetyl-L-ornithine + L-Glutamate <=> N-Acetyl-L-glutamate + L Ornithine  (cytosol)
   Genes: k141_45_24

9. Ornithine carbamoyltransferase, EC 2.1.3.3
   Carbamoyl phosphate + L Ornithine <=> L-Citrulline + H+ + Phosphate  (cytosol)
   Genes: k141_45_27

10. L methionine S oxide reductase  trdrd, EC 1.8.4.13, 1.8.4.14
   L Methionine S oxide + Reduced thioredoxin => H2O + L-Methionine + Oxidized thioredoxin  (cytosol)
   Genes: k141_41_55

11. L methionine R oxide  H2O2
   Hydrogen peroxide + L-Methionine => H2O + L methionine R oxide  (cytosol)
   Genes: k141_41_55

12. L methionine R oxide reductase  trdrd
   L methionine R oxide + Reduced thioredoxin => H2O + L-Methionine + Oxidized thioredoxin  (cytosol)
   Genes: k141_41_55

13. Phosphoribosyl AMP cyclohydrolase, EC 3.5.4.19
   H2O + 1-(5-Phosphoribosyl)-AMP => 1-(5-Phosphoribosyl)-5-[(5-phosphoribosylamino)methylideneamino]imidazole-4-carboxamide  (cytosol)
   Genes: k141_40_10

14. Sulfinoalanine decarboxylase, EC 4.1.1.15, 4.1.1.29
   L-Cysteate + H+ => CO2 + Taurine  (cytosol)

15. O succinylhomoserine lyase  methanethiol, EC 4.2.99.9
   Methanethiol + O-Succinyl-L-homoserine => H+ + L-Methionine + Succinate  (cytosol)
   Genes: k141_16_51

16. Tryptophanase  L cysteine, EC 4.4.1.1, 4.4.1.28, 4.4.1.8
   L-Cysteine + H2O => Hydrogen sulfide + Ammonium + Pyruvate  (cytosol)
   Genes: k141_16_51

Genes: k141_51_67, k141_67_4, k141_40_11, k141_2_31, k141_2_33, k141_41_55, k141_45_27, k141_45_24, k141_40_10, k141_16_51

Subsystem: Amino acids and related molecules